Pantothenate and CoA biosynthesis in Streptococcus sanguinis SK405
Subsystem of 888817.3 (emmamglass/ProbioticsAndWomensHealth), a genome-scale metabolic model of Streptococcus sanguinis SK405. It holds 12 reactions and 13 genes.
The model file names no subsystems; reactions are grouped by the subsystem or pathway that their identifiers have in BiGG, VMH, KEGG or MetaCyc, so a group may be only a fragment of its pathway.
Gene identifiers with a prefix, such as ssa:SSA_1969, appear to be sequence matches in KEGG and can belong to other species.

- 2 Pyruvate + H+ → ALCTT + CO2 in the cytosol. Acetolactate Synthase (EC 2.2.1.6), encoded by ssa:SSA_1969 or ssa:SSA_1970.
- NADPH + H+ + ALCTT ⇌ NADP + 2,3-Dihydroxy-isovalerate in the cytosol. 2,3-Dihydroxy-3-Methylbutanoate:Nadp+ Oxidoreductase (Isomerizing) (EC 1.1.1.86), encoded by ssa:SSA_1968.
- 2,3-Dihydroxy-isovalerate → H2O + 3-Methyl-2-oxobutanoate in the cytosol. 2,3-Dihydroxy-3-methylbutanoate hydro-lyase (EC 4.2.1.9), encoded by ssa:SSA_2286.
- Pantetheine + ATP ⇌ Phosphopantetheine + ADP + H+ in the cytosol. ATP:pantothenate 4'-phosphotransferase (EC 2.7.1.33, 2.7.1.34), encoded by ssa:SSA_1033.
- ATP + Phosphopantetheine → PPi + Dephospho-CoA in the cytosol. Pantetheine-Phosphate Adenylyltransferase (EC 2.7.7.3), encoded by ssa:SSA_0625.
- Dephospho-CoA + ATP → ADP + CoA + H+ in the cytosol. Dephospho-Coa Kinase (EC 2.7.1.24), encoded by ssa:SSA_1606.
- PAN + ATP ⇌ 4-phosphopantothenate + ADP + H+ in the cytosol. ATP:pantothenate 4'-phosphotransferase (EC 2.7.1.33), encoded by ssa:SSA_1033.
- 4-phosphopantothenate + CTP + L-Cysteine → PPi + CMP + 2 H+ + (R)-4'-Phosphopantothenoyl-L-cysteine in the cytosol. (R)-4'-Phosphopantothenate:L-Cysteine Ligase (EC 6.3.2.5), encoded by ssa:SSA_1201.
- N-Pantothenoylcysteine + ATP ⇌ (R)-4'-Phosphopantothenoyl-L-cysteine + ADP + H+ in the cytosol. ATP:pantothenate 4'-phosphotransferase (EC 2.7.1.33), encoded by ssa:SSA_1033.
- (R)-4'-Phosphopantothenoyl-L-cysteine + H+ → CO2 + Phosphopantetheine in the cytosol. N-[(R)-4'-Phosphopantothenoyl]-L-cysteine carboxy-lyase (EC 4.1.1.36), encoded by ssa:SSA_1202.
- Pantoate + NADP ⇌ 2-Dehydropantoate + NADPH + H+ in the cytosol. (R)-Pantoate:NADP+ 2-oxidoreductase (EC 1.1.1.169), encoded by dap:Dacet_2266 or air:NCTC12972_00869 or sdz:Asd1617_00381.
- apo-ACP + CoA ⇌ Adenosine 3-5-bisphosphate + ACP in the cytosol. CoA:apo-[acyl-carrier-protein] pantetheinephosphotransferase (EC 2.7.8.-, 2.7.8.7), encoded by ssa:SSA_0547.

Genes: ssa:SSA_1969, ssa:SSA_1970, ssa:SSA_1033, ssa:SSA_2286, dap:Dacet_2266, air:NCTC12972_00869, sdz:Asd1617_00381, ssa:SSA_0547, ssa:SSA_1201, ssa:SSA_1606, ssa:SSA_1202, ssa:SSA_1968, ssa:SSA_0625